A KEGG organism pathway
Organism: Sulfitobacter sp. TCYB15 (Prokaryotes > Bacteria > Alphaproteobacteria > Sulfitobacter)
Genes are placed on KEGG's reference pathway by orthology. The organism may not use every step.
Only part of this genome's gene assignments is listed here.

Reactions
  Glycerol => sn-Glycerol 3-phosphate. ATP + Glycerol <=> ADP + sn-Glycerol 3-phosphate (R00847, EC 2.7.1.30). Catalysed by glycerol kinase: glpK (ABM428_07195).
  Acyl phosphate + sn-Glycerol 3-phosphate => 1-Acyl-sn-glycerol 3-phosphate. Acyl phosphate + sn-Glycerol 3-phosphate <=> 1-Acyl-sn-glycerol 3-phosphate + Orthophosphate (R12241, EC 2.3.1.275). Catalysed by acyl phosphate:glycerol-3-phosphate acyltransferase: plsY (ABM428_13175).
  D-Glyceraldehyde <=> D-Glycerate. D-Glyceraldehyde + NAD+ + H2O <=> D-Glycerate + NADH + H+ (R01752, EC 1.2.1.3). Catalysed by aldehyde dehydrogenase (NAD+): ABM428_15890.
  Acyl-[acyl-carrier protein] => Acyl phosphate. Acyl-[acyl-carrier protein] + Orthophosphate <=> Acyl phosphate + Acyl-carrier protein (R12240, EC 2.3.1.274). Catalysed by phosphate acyltransferase: plsX (ABM428_10300).

This pathway is Glycerolipid metabolism - Sulfitobacter sp. TCYB15.
KEGG pathway suly00561
Class: Metabolism > Lipid metabolism
